Vancomycin resistance - Ralstonia solanacearum Po82
KEGG pathway rsn01502
Organism: Ralstonia solanacearum Po82 (Prokaryotes > Bacteria > Betaproteobacteria > Ralstonia)
Genes are placed on KEGG's reference pathway by orthology. The organism may not use every step.
Class: Human Diseases > Drug resistance: antimicrobial

[Genes]
- ddl (RSPO_c00666): d-alanine--d-alanine ligase (d-alanylalanine synthetase)(d-ala-d-ala ligase) protein [K01921; EC 6.3.2.4]
- ddlB (RSPO_m00182): d-alanine-d-alanine ligase b, affects cell division [K01921; EC 6.3.2.4]
- dadX (RSPO_c01985): alanine racemase protein [K01775; EC 5.1.1.1]
- murF (RSPO_c00660): udp-n-acetylmuramoylalanyl-d-glutamyl-2,6-diaminopimelate--d-alanyl-d-alanyl ligase protein [K01929; EC 6.3.2.10]
- mraY (RSPO_c00661): Phospho-N-acetylmuramoyl-pentapeptide-transferase [K01000; EC 2.7.8.13]
- murG (RSPO_c00664): undecaprenyldiphospho-muramoylpentapeptide beta-N-acetylglucosaminyltransferase [K02563; EC 2.4.1.227]
